One subsystem of AGORA 1.03 Marvinbryantia formatexigens I-52, DSM 14469, a genome-scale metabolic model of Marvinbryantia formatexigens I-52, DSM 14469: 13 reactions and 19 genes.

1. S-adenosylhomocysteine nucleosidase reversible, EC 3.2.2.9
   S-Adenosyl-L-homocysteine + H2O ⇌ Adenine + S-Ribosyl-L-homocysteine  (cytosol)
   Genes: 478749.5.peg.1895 or 478749.5.peg.99

2. S-ribosylhomocysteine cleavage enzyme, EC 4.4.1.21
   S-Ribosyl-L-homocysteine → 4,5-dihydroxy-2,3-pentanedione + L-homocysteine  (cytosol)
   Genes: 478749.5.peg.1854

3. O-Acetyl-L-homoserine acetate-lyase
   O-Acetyl-L-homoserine + Reduced thioredoxin + thiosulfate(2-) ⇌ acetate + H+ + L-homocysteine + Sulfite + Oxidized thioredoxin  (cytosol)
   Genes: 478749.5.peg.1278 or (478749.5.peg.2769 and 478749.5.peg.2770)

4. cysteine synthase (Thiosulfate)
   O-Acetyl-L-serine + Reduced thioredoxin + thiosulfate(2-) ⇌ acetate + L-cysteine + H+ + Sulfite + Oxidized thioredoxin  (cytosol)
   Genes: 478749.5.peg.1790 or 478749.5.peg.1857

5. Methionine Synthase, EC 2.1.1.13
   5-Methyltetrahydrofolate + L-homocysteine → H+ + L-methionine + 5,6,7,8-Tetrahydrofolate  (cytosol)
   Genes: 478749.5.peg.1809

6. Methionine Adenosyltransferase, EC 2.5.1.6
   ATP + H2O + L-methionine → S-Adenosyl-L-methionine + phosphate + Diphosphate  (cytosol)
   Genes: 478749.5.peg.1574 or 478749.5.peg.727

7. O-acetylhomoserine (thiol)-lyase, EC 2.5.1.49
   O-Acetyl-L-homoserine + Hydrogen sulfide → acetate + H+ + L-homocysteine  (cytosol)
   Genes: 478749.5.peg.1278 or (478749.5.peg.2769 and 478749.5.peg.2770)

8. cystathionine b-lyase, EC 4.4.1.8
   L-cystathionine + H2O → L-homocysteine + Ammonium + pyruvate  (cytosol)
   Genes: 478749.5.peg.4018

9. homoserine O-succinyltransferase, EC 2.3.1.46
   L-homoserine + Succinyl-CoA → CoA + O-Succinyl-L-homoserine  (cytosol)
   Genes: 478749.5.peg.1814

10. O-succinylhomoserine lyase (H2S), irreversible, EC 2.5.1.-, 2.5.1.48
   Hydrogen sulfide + O-Succinyl-L-homoserine → H+ + L-homocysteine + Succinate  (cytosol)
   Genes: 478749.5.peg.1278 or (478749.5.peg.2769 and 478749.5.peg.2770)

11. Serine acetyltransferase (EC 2.3.1.30)
   Acetyl-CoA + L-serine → O-Acetyl-L-serine + CoA  (cytosol)
   Genes: 478749.5.peg.2642 or 478749.5.peg.3391 or 478749.5.peg.49 or 478749.5.peg.50

12. cysteine synthase, EC 2.5.1.47, 2.5.1.65
   O-Acetyl-L-serine + Hydrogen sulfide → acetate + L-cysteine + H+  (cytosol)
   Genes: 478749.5.peg.1790 or 478749.5.peg.1857

13. L-Serine Ammonia-Lyase Ec:4.3.1.17
   L-serine → Ammonium + pyruvate  (cytosol)
   Genes: 478749.5.peg.1478 and 478749.5.peg.1479

Genes: 478749.5.peg.1895, 478749.5.peg.99, 478749.5.peg.1278, 478749.5.peg.2769, 478749.5.peg.2770, 478749.5.peg.1790, 478749.5.peg.1857, 478749.5.peg.4018, 478749.5.peg.1814, 478749.5.peg.1574, 478749.5.peg.727, 478749.5.peg.1809, 478749.5.peg.1854, 478749.5.peg.2642, 478749.5.peg.3391, 478749.5.peg.49, 478749.5.peg.50, 478749.5.peg.1478, 478749.5.peg.1479

Subsystem: Methionine and cysteine metabolism